Plant polysaccharide degradation in Lactobacillus coryniformis subsp. coryniformis CECT 5711
Subsystem of AGORA 1.03 Lactobacillus coryniformis subsp. coryniformis CECT 5711, a genome-scale metabolic model of Lactobacillus coryniformis subsp. coryniformis CECT 5711. It holds 6 reactions and 5 genes.

reaction | equation | compartment | EC | gene rule | PMID
MANA4: Alpha-galactosidase (EC 3.2.1.22) | H2O + mannotriose (beta-1,4) <-> D-Galactose + Melibiose | cytosol | - | g.25201.CDS.2406 or g.25201.CDS.1690 or g.25201.CDS.2794 | -
STYSGH: a-galactosidase (stachyose) | H2O + Stachyose <-> D-Galactose + Raffinose | cytosol | - | g.25201.CDS.2794 or g.25201.CDS.2406 or g.25201.CDS.1690 | -
RAFGH: Raffinose galactohydrolase | H2O + Raffinose -> D-Galactose + Sucrose | cytosol | 3.2.1, 3.2.1.22 | g.25201.CDS.1690 or g.25201.CDS.2406 or g.25201.CDS.2794 | -
SUCR: sucrose hydrolyzing enzyme | H2O + Sucrose -> D-Fructose + D-glucose | cytosol | 2.4.1.10, 2.4.1.4, 2.4.1.9 | g.25201.CDS.1625 | -
RAFH: raffinose hydrolyzing enzyme | H2O + Raffinose -> D-Fructose + Melibiose | cytosol | 3.2.1.26 | g.25201.CDS.1568 | -
GALS3: a-galactosidase (melibiose) | H2O + Melibiose -> D-Galactose + D-glucose | cytosol | 3.2.1.22 | g.25201.CDS.2794 or g.25201.CDS.1690 or g.25201.CDS.2406 | -